iso-bile acids biosynthesis I in an organism or community that the file does not name
Subsystem of SRR22360839_bin.14 (ParkinsonLab/Chicken_microbiome), a genome-scale metabolic model of an organism or community that the file does not name. It holds 4 reactions and 1 gene.

1. 3alpha-Hydroxy-5beta-cholanate:NAD+ oxidoreductase, EC 1.1.1.52
   NAD + Lithocholate <=> H+ + NADH + 3-Oxo-5beta-cholanate  (cytosol)
   Genes: k141_19139_2335_761
   KEGG R04139; MetaNetX MNXR108682

2. 3,7,12-trioxo-5beta-cholanate dehydrogenase, EC 1.1.1.52
   NAD + Cholate <=> H+ + NADH + (5beta,7alpha,12alpha)-7,12-dihydroxy-3-oxocholan-24-oate  (cytosol)
   Genes: k141_19139_2335_761

3. 3alpha-hydroxycholanate dehydrogenase (NAD+) utilizing DCA, EC 1.1.1.52
   NAD + Deoxycholate <=> H+ + NADH + (5beta,12alpha)-12-hydroxy-3-oxocholan-24-oate  (cytosol)
   Genes: k141_19139_2335_761

4. 3-alpha hydroxysteroid dehydrogenase, NAD+ dependent, EC 1.1.1.52
   NAD [cytosol] + Cholate [extracellular space] <=> H+ [cytosol] + NADH [cytosol] + (5beta,7alpha,12alpha)-7,12-dihydroxy-3-oxocholan-24-oate [extracellular space]
   Genes: k141_19139_2335_761